One subsystem of Shewanella oneidensis MR-1 (ModelSEED/ProjectNotebooks), a genome-scale metabolic model of Shewanella oneidensis: 11 reactions and 15 genes.
The model file names no subsystems; reactions are grouped by the subsystem or pathway that their identifiers have in BiGG, VMH, KEGG or MetaCyc, so a group may be only a fragment of its pathway.

reaction | equation | compartment | EC | gene rule | PMID
glycolaldehyde:NAD+ oxidoreductase | Glycolaldehyde + NAD + H2O <-> 2 H+ + NADH + Glycolate | cytosol | 1.2.1.21 | GAP | -
Glycolate:NADP+ oxidoreductase | NADP + Glycolate <-> NADPH + Glyoxalate + H+ | cytosol | 1.1.1.26, 1.1.1.79 | GAP | -
Isocitrate glyoxylate-lyase | Isocitrate <-> Glyoxalate + Succinate | cytosol | 4.1.3.1 | peg_1376 | -
4-Hydroxy-2-oxoglutarate glyoxylate-lyase | 4-Hydroxy-2-oxoglutarate <-> Glyoxalate + Pyruvate | cytosol | 4.1.3.16, 4.1.3.42 | peg_2253 | -
2-Phosphoglycolate phosphohydrolase | 2-Phosphoglycolate + H2O -> Phosphate + H+ + Glycolate | cytosol | 3.1.3.18 | peg_276 | -
(R)-Glycerate:NADP+ oxidoreductase | NADP + Glycerate <-> NADPH + H+ + Tartronate semialdehyde | cytosol | 1.1.1.60 | peg_2520 | -
(R)-Glycerate:NAD+ oxidoreductase | NAD + Glycerate <-> H+ + NADH + Tartronate semialdehyde | cytosol | 1.1.1.60 | peg_2520 | -
L-Glutamate:ferredoxin oxidoreductase (transaminating) | 2 L-Glutamate + 2 Oxidizedferredoxin <-> L-Glutamine + 2-Oxoglutarate + 2 Reducedferredoxin + 2 H+ | cytosol | 1.4.7.1 | peg_699 | -
10-Formyltetrahydrofolate amidohydrolase | H2O + 10-Formyltetrahydrofolate -> Tetrahydrofolate + H+ + Formate | cytosol | 3.5.1.10 | peg_1492 | -
Formate:NAD+ oxidoreductase | NAD + Formate -> CO2 + NADH | cytosol | 1.17.1.9, 1.2.1.2 | peg_99 or peg_101 or peg_4087 or peg_106 | -
hydrogen-peroxide:hydrogen-peroxide oxidoreductase | 2 H2O2 -> O2 + 2 H2O | cytosol | 1.11.1.21, 1.11.1.6 | peg_1618 or peg_4000 or peg_675 or peg_996 | -

Genes: GAP, peg_1376, peg_2253, peg_276, peg_99, peg_101, peg_4087, peg_106, peg_2520, peg_699, peg_1492, peg_1618, peg_4000, peg_675, peg_996

Subsystem: Glyoxylate and dicarboxylate metabolism